Pentose phosphate pathway in Escherichia coli 2866550
Subsystem of AGORA2 Escherichia coli 2866550, a genome-scale metabolic model of Escherichia coli 2866550, version 2.01. It holds 30 reactions and 39 genes.

1. 5-dehydro-D-gluconate reductase, EC 1.1.1.69
   5-Dehydro-D-gluconate + H+ + NADPH ⇌ D-gluconate + NADP+  (cytosol)
   MetaNetX MNXR7181

2. gluconokinase, EC 2.7.1.12
   ATP + D-gluconate → 6-Phospho-D-gluconate + ADP + H+  (cytosol)
   Genes: (EC2866550_RS04950 or WP_000108329.1) or (EC2866550_RS04950 or WP_000108329.1)
   Rhea 19436; KEGG R01737; MetaNetX MNXR100390

3. 6-phosphogluconate dehydratase, EC 4.2.1.12
   6-Phospho-D-gluconate → 2-Dehydro-3-deoxy-D-gluconate 6-phosphate + H2O  (cytosol)
   Genes: 1116029.3.2170_2.peg
   MetaNetX MNXR1874

4. 2-dehydro-3-deoxy-phosphogluconate aldolase, EC 4.1.2.14
   2-Dehydro-3-deoxy-D-gluconate 6-phosphate → Glyceraldehyde 3-phosphate + Pyruvate  (cytosol)

5. 2-Deoxy-D-ribose-5-phosphate acetaldehyde-lyase, EC 4.1.2.4
   2-deoxy-D-ribose 5-phosphate(2-) ⇌ Acetaldehyde + Glyceraldehyde 3-phosphate  (cytosol)
   Genes: EC2866550_RS00135
   MetaNetX MNXR50871

6. Transaldolase, EC 2.2.1.2
   Glyceraldehyde 3-phosphate + Sedoheptulose 7-phosphate ⇌ D-Erythrose 4-phosphate + D-Fructose 6-phosphate  (cytosol)
   Genes: 1116029.3.180_41.peg or 1116029.3.2987_41.peg
   KEGG R01827; MetaNetX MNXR104715

7. Sedoheptulose 1,7-bisphosphate D-glyceraldehyde-3-phosphate-lyase, EC 4.1.2.13
   Sedoheptulose 1,7-bisphosphate ⇌ Dihydroxyacetone phosphate + D-Erythrose 4-phosphate  (cytosol)
   Genes: EC2866550_RS07345 or EC2866550_RS12460
   MetaNetX MNXR2186

8. Transketolase, EC 2.2.1.1
   D-Erythrose 4-phosphate + D-xylulose 5-phosphate(2-) ⇌ D-Fructose 6-phosphate + Glyceraldehyde 3-phosphate  (cytosol)
   Genes: 1116029.3.2988_42.peg or 1116029.3.3522_42.peg
   KEGG R01830; MetaNetX MNXR104869

9. D-xylulose-5-phosphate:thiamin diphosphate glycolaldehydetransferase
   H+ + Thiamine diphosphate + D-xylulose 5-phosphate(2-) ⇌ alpha,beta-Dihydroxyethyl-ThDP + Glyceraldehyde 3-phosphate  (cytosol)
   Genes: WP_001708716.1

10. Transketolase, EC 2.2.1.1
   alpha-D-Ribose 5-phosphate + D-xylulose 5-phosphate(2-) ⇌ Glyceraldehyde 3-phosphate + Sedoheptulose 7-phosphate  (cytosol)
   Genes: 1116029.3.2988_42.peg or 1116029.3.3522_42.peg
   MetaNetX MNXR104868

11. ATPSedoheptulose 7-phosphate 1-phosphotransferase, EC 2.7.1.11
   ATP + Sedoheptulose 7-phosphate → ADP + H+ + Sedoheptulose 1,7-bisphosphate  (cytosol)
   Genes: EC2866550_RS02535
   MetaNetX MNXR4174

12. Phosphogluconate Dehydrogenase, EC 1.1.1.351, 1.1.1.44
   6-Phospho-D-gluconate + NADP+ → CO2 + NADPH + D-ribulose 5-phosphate(2-)  (cytosol)
   Genes: 1116029.3.2351_18.peg
   Rhea 10119; KEGG R01528; MetaNetX MNXR100389

13. Ribulose 5-Phosphate 3-Epimerase, EC 5.1.3.1
   D-ribulose 5-phosphate(2-) ⇌ D-xylulose 5-phosphate(2-)  (cytosol)
   Genes: WP_000816280.1 or EC2866550_RS05220
   KEGG R01529; MetaNetX MNXR104083

14. Ribose-5-Phosphate Isomerase, EC 5.3.1.6
   alpha-D-Ribose 5-phosphate ⇌ D-ribulose 5-phosphate(2-)  (cytosol)
   Genes: 1116029.3.4737_40.peg
   MetaNetX MNXR104084

15. Deoxyribokinase, EC 2.7.1.15
   ATP + 2-deoxy-D-ribose → 2-deoxy-D-ribose 5-phosphate(2-) + ADP + H+  (cytosol)
   Genes: EC2866550_RS06915 or EC2866550_RS03305 or WP_001465719.1 or WP_000350265.1
   Rhea 30874; KEGG R02750; MetaNetX MNXR97781

16. 2-Deoxy-D-Ribose 1-Phosphate 1, 5-Phosphomutase Ec:5.4.2.7
   2-Deoxy-D-ribose 1-phosphate ⇌ 2-deoxy-D-ribose 5-phosphate(2-)  (cytosol)
   Genes: (WP_000090624.1 or WP_000816471.1 or EC2866550_RS00125) or EC2866550_RS01340
   MetaNetX MNXR4396

17. glucose 6-phosphate dehydrogenase
   D-Glucose 6-phosphate + NADP+ → 6-phospho-D-glucono-1,5-lactone + H+ + NADPH  (cytosol)
   Genes: WP_000301727.1 or EC2866550_RS13645

18. 6-Phosphogluconolactonase, EC 3.1.1.31
   6-phospho-D-glucono-1,5-lactone + H2O → 6-Phospho-D-gluconate + H+  (cytosol)
   Genes: 1116029.3.931_32.peg
   Rhea 12559; KEGG R02035; MetaNetX MNXR102539

19. Glucose dehydrogenase (ubiquinone-8 as acceptor), periplasmatic
   D-glucose [periplasm] + H2O [periplasm] + Ubiquinone-8 [cytosol] → D-gluconate [periplasm] + H+ [periplasm] + Ubiquinol-8 [cytosol]

20. D-glucose:ubiquinone oxidoreductase
   D-glucose + Ubiquinone-8 → Gluconolactone + Ubiquinol-8  (cytosol)
   Genes: WP_001708654.1

21. beta-D-Glucose:quinone 1-oxoreductase (menaquinone)
   beta D-glucose + Menaquinone 8 ⇌ Gluconolactone + Menaquinol 8  (cytosol)
   Genes: 1116029.3.295_17.peg

22. beta-D-Glucose:quinone 1-oxoreductase (ubiquinone), irreversible
   beta D-glucose + Ubiquinone-8 → Gluconolactone + Ubiquinol-8  (cytosol)
   Genes: 1116029.3.295_17.peg

23. ATP:Sedoheptulose 1-Phosphotransferase, EC 2.7.1.3
   Sedoheptulose + ATP ⇌ Sedoheptulose 1-phosphate + ADP + H+  (cytosol)
   Genes: EC2866550_RS05535
   KEGG R03819

24. L-idonate 5-dehydrogenase, EC 1.1.1.264
   5-Dehydro-D-gluconate + H+ + NADH ⇌ L-Idonate + NAD+  (cytosol)
   MetaNetX MNXR21918

25. Phosphopentomutase, EC 5.4.2.-, 5.4.2.2, 5.4.2.7
   alpha-D-Ribose 1-phosphate ⇌ alpha-D-Ribose 5-phosphate  (cytosol)
   Genes: (WP_000816471.1 or EC2866550_RS00125 or WP_000090624.1) or (EC2866550_RS16220 or WP_000775799.1) or EC2866550_RS01340
   MetaNetX MNXR103115

26. Phosphoribosylpyrophosphate Synthetase, EC 2.7.6.1
   ATP + alpha-D-Ribose 5-phosphate ⇌ AMP + H+ + 5-Phospho-alpha-D-ribose 1-diphosphate  (cytosol)
   Genes: EC2866550_RS16755 or WP_001298109.1
   MetaNetX MNXR103215

27. Ribokinase, EC 2.7.1.15
   ATP + D-ribose → ADP + H+ + alpha-D-Ribose 5-phosphate  (cytosol)
   Genes: EC2866550_RS03305 or EC2866550_RS06915 or WP_000350265.1 or WP_001465719.1
   MetaNetX MNXR103431

28. D-Ribulokinase, EC 2.7.1.47
   ATP + D-ribulose → ADP + H+ + D-ribulose 5-phosphate(2-)  (cytosol)
   Genes: (EC2866550_RS22650 or WP_001708646.1) or (WP_001195588.1 or EC2866550_RS12425)

29. L-ribulokinase (L-ribulose), EC 2.7.1.16
   ATP + L-Ribulose → ADP + H+ + L-Ribulose 5-phosphate  (cytosol)
   Genes: EC2866550_RS22650 or WP_001708646.1
   MetaNetX MNXR5448

30. Xylulokinase, EC 2.7.1.17
   ATP + D-xylulose → ADP + H+ + D-xylulose 5-phosphate(2-)  (cytosol)
   Genes: EC2866550_RS04275
   KEGG R01639; MetaNetX MNXR105255